Pathway: Shigellosis - Salmonella enterica subsp. enterica serovar Cubana
KEGG pathway seec05131
Organism: Salmonella enterica subsp. enterica serovar Cubana (Prokaryotes > Bacteria > Enterobacteria > Salmonella)
The steps and any description are KEGG's general ones. This genome's genes are matched to them by orthology.
Class: Human Diseases > Infectious disease: bacterial

[Interactions and regulation (reference wiring, genes placed by orthology)]
  sopB activates 1-Phosphatidyl-1D-myo-inositol 5-phosphate.

[Genes]
  CFSAN002050_16605: flagellin [K02406]
  CFSAN002050_13425: type III secretion system needle protein SsaG [K03221]
  CFSAN002050_20665: type III secretion system needle complex protein PrgI [K03221]
  CFSAN002050_07380: fimbrial protein StiA [K07345]
  CFSAN002050_07425: fimbrial protein StkA [K07345]
  CFSAN002050_08290: fimbrial protein [K07345]
  fimA (CFSAN002050_09325): type-1 fimbrial protein subunit A [K07345]
  sopB (CFSAN002050_11850): inositol phosphate phosphatase SopB [K13085; EC 3.1.3.78]
  CFSAN002050_20710: pathogenicity island 1 effector protein SipA [K13284]
  CFSAN002050_20725: pathogenicity island 1 effector protein SipB [K13285]
  CFSAN002050_20720: pathogenicity island 1 effector protein SipC [K13286]
  CFSAN002050_20715: cell invasion protein SipD [K13287]
  CFSAN002050_20660: type III secretion system needle complex protein PrgJ [K22487]
